S-methyl-5-thio-alpha-D-ribose 1-phosphate degradation II in an organism or community that the file does not name
Subsystem of Mada106 (Talon-Jost/SynCom), a genome-scale metabolic model of an organism or community that the file does not name. It holds 3 reactions and 4 genes.

1. O-acetyl-L-homoserine:methanethiol 3-amino-3-carboxypropyltransferase, EC 2.5.1.49
   MTTL + O-Acetyl-L-homoserine -> H+ + L-Methionine + Acetate  (cytosol)
   Genes: gnl_DSMZ_unitig_0_quiver_consensus_1153011_1154315 or gnl_DSMZ_unitig_0_quiver_consensus_1877812_1876727

2. O-acetyl-L-homoserine:hydrogen sulfide S-(3-amino-3-carboxypropyl)transferase, EC 2.5.1.49
   O-Acetyl-L-homoserine + H2S -> Acetate + Homocysteine  (cytosol)
   Genes: gnl_DSMZ_unitig_0_quiver_consensus_1153011_1154315 or gnl_DSMZ_unitig_0_quiver_consensus_1877812_1876727

3. O3-acetyl-L-serine:thiosulfate 2-amino-2-carboxyethyltransferase (reducing, L-cysteine-forming), EC 2.5.1.49
   O-Acetyl-L-serine + H2S2O3 + trdrd -> H+ + Acetate + L-Cysteine + Sulfite + trdox  (cytosol)
   Genes: gnl_DSMZ_unitig_0_quiver_consensus_1153011_1154315 or gnl_DSMZ_unitig_0_quiver_consensus_1877812_1876727 or gnl_DSMZ_unitig_0_quiver_consensus_2511238_2509865 or gnl_DSMZ_unitig_0_quiver_consensus_2780097_2779180

Genes: gnl_DSMZ_unitig_0_quiver_consensus_1153011_1154315, gnl_DSMZ_unitig_0_quiver_consensus_1877812_1876727, gnl_DSMZ_unitig_0_quiver_consensus_2511238_2509865, gnl_DSMZ_unitig_0_quiver_consensus_2780097_2779180